KBase model GCF_000283655.1: Valine, leucine and isoleucine degradation
Organism: Azospirillum lipoferum 4B
16 reactions and 27 genes.
The model file names no subsystems; reactions are grouped by the subsystem or pathway that their identifiers have in BiGG, VMH, KEGG or MetaCyc, so a group may be only a fragment of its pathway.

reaction | equation | compartment | EC | gene rule | PMID
Propanoyl-CoA:carbon-dioxide ligase (ADP-forming) | ATP + Propionyl-CoA + H2CO3 → ADP + Phosphate + H+ + D-methylmalonyl-CoA | cytosol | 6.4.1.3 | AZOLI_RS23790 or AZOLI_RS23795 | -
Methylmalonyl-CoA epimerase | L-methylmalonyl-CoA ⇌ D-methylmalonyl-CoA | cytosol | 5.1.99.1 | AZOLI_RS09485 | -
(2S,3S)-3-hydroxy-2-methylbutanoyl-CoA:NAD+ oxidoreductase | NAD + 2-methyl-3-hydroxy-butyryl-CoA ⇌ NADH + H+ + 2-Methylacetoacetyl-CoA | cytosol | 1.1.1.178, 1.1.1.35 | AZOLI_RS16075 and AZOLI_RS24130 and AZOLI_RS03270 and AZOLI_RS23160 | -
acetyl-CoA:propanoyl-CoA 2-C-acetyltransferase | Acetyl-CoA + Propionyl-CoA ⇌ CoA + 2-Methylacetoacetyl-CoA | cytosol | 2.3.1.16, 2.3.1.9 | AZOLI_RS14045 and AZOLI_RS16790 and AZOLI_RS23165 and AZOLI_RS22335 | -
(S)-3-Hydroxy-3-methylglutaryl-CoA hydro-lyase (trans-3-methylglutaconyl-CoA-forming) | HMG-CoA ⇌ H2O + 3-Methylglutaconyl-CoA | cytosol | 4.2.1.18 | AZOLI_RS14030 | -
3-Methylcrotonoyl-CoA:carbon-dioxide ligase (ADP-forming) | ATP + H2CO3 + Dimethylacryloyl-CoA ⇌ ADP + Phosphate + H+ + 3-Methylglutaconyl-CoA | cytosol | 6.4.1.4 | AZOLI_RS14025 or AZOLI_RS14035 | -
L-Isoleucine:2-oxoglutarate aminotransferase | 2-Oxoglutarate + L-Isoleucine ⇌ L-Glutamate + 3MOP | cytosol | 2.6.1.42 | AZOLI_RS31005 and AZOLI_RS12270 | -
L-Valine:2-oxoglutarate aminotransferase | 2-Oxoglutarate + L-Valine ⇌ L-Glutamate + 3-Methyl-2-oxobutanoate | cytosol | 2.6.1.42, 2.6.1.6 | AZOLI_RS31005 and AZOLI_RS12270 | -
L-Leucine:2-oxoglutarate aminotransferase | 2-Oxoglutarate + L-Leucine ⇌ L-Glutamate + 4MOP | cytosol | 2.6.1.42, 2.6.1.6, 2.6.1.67 | AZOLI_RS31005 and AZOLI_RS12270 | -
(S)-3-Hydroxyisobutyryl-CoA hydro-lyase | H2O + Methacrylyl-CoA ⇌ (S)-3-Hydroxyisobutyryl-CoA | cytosol | 4.2.1.17 | AZOLI_RS25400 and AZOLI_RS24130 and AZOLI_RS07895 and AZOLI_RS07915 and AZOLI_RS16530 and AZOLI_RS16795 and AZOLI_RS11990 | -
(S)-3-Hydroxyisobutyryl-CoA hydrolase | H2O + (S)-3-Hydroxyisobutyryl-CoA → CoA + H+ + 3-Hydroxyisobutyrate | cytosol | 3.1.2.4 | AZOLI_RS04815 | -
(2S,3S)-3-Hydroxy-2-methylbutanoyl-CoA hydro-liase | 2-methyl-3-hydroxy-butyryl-CoA ⇌ H2O + Tiglyl-CoA | cytosol | 4.2.1.17 | (AZOLI_RS25400 and AZOLI_RS24130 and AZOLI_RS07895 and AZOLI_RS07915 and AZOLI_RS16530 and AZOLI_RS16795 and AZOLI_RS11990) or (AZOLI_RS16075 and AZOLI_RS23160) | -
Branched-chain acyl-CoA dehydrogenase | FADH2 + Tiglyl-CoA → FAD + H+ + 2-Methylbutyryl-CoA | cytosol | 1.3.99.12 | AZOLI_RS24595 | -
3-Methylbutanoyl-CoA:(acceptor) 2,3-oxidoreductase | FADH2 + Dimethylacryloyl-CoA → FAD + H+ + Isovaleryl-CoA | cytosol | 1.3.8.4, 1.3.99.10, 1.3.99.3 | AZOLI_RS14050 | -
L-Alanine:3-oxopropanoate aminotransferase | L-Alanine + 3-Oxo-2-methylpropanoate ⇌ Pyruvate + L-3-Amino-isobutyrate | cytosol | 2.6.1.18 | AZOLI_RS17550 | -
(R)-Methylmalonyl-CoA CoA-carbonylmutase | L-methylmalonyl-CoA ⇌ Succinyl-CoA | cytosol | 5.4.99.2 | AZOLI_RS23785 | -

Genes: AZOLI_RS04815, AZOLI_RS24595, AZOLI_RS23790, AZOLI_RS23795, AZOLI_RS16075, AZOLI_RS24130, AZOLI_RS03270, AZOLI_RS23160, AZOLI_RS14030, AZOLI_RS31005, AZOLI_RS12270, AZOLI_RS25400, AZOLI_RS07895, AZOLI_RS07915, AZOLI_RS16530, AZOLI_RS16795, AZOLI_RS11990, AZOLI_RS09485, AZOLI_RS14050, AZOLI_RS17550, AZOLI_RS23785, AZOLI_RS14025, AZOLI_RS14035, AZOLI_RS14045, AZOLI_RS16790, AZOLI_RS23165, AZOLI_RS22335